One subsystem of BPE_RA10 (Devlin-Moyer/macaw), a genome-scale metabolic model of an organism or community that the file does not name: 4 reactions and 7 genes.

reaction | equation | compartment | EC | gene rule | PMID
(2R,3S)-3-isopropylmalate hydro-lyase (2-isopropylmaleate-forming) | (2R,3S)-3-isopropylmalate <-> 2-isopropylmaleate + H2O | system | - | BP1356 or BP1482 | -
(2S)-2-isopropylmalate hydro-lyase (2-isopropylmaleate-forming);3-isopropylmalate dehydratase | 2-isopropylmaleate + H2O <-> (2S)-2-isopropylmalate | system | - | BP1356 or BP1481 or BP1482 | -
leucine transaminase;L-leucine:2-oxoglutarate aminotransferas;L-leucine:2-oxoglutarate aminotransferase;leucine aminotransferase | 2-oxoglutarate + L-leucine <-> 4-methyl-2-oxopentanoate + L-glutamate | system | 2.6.1.6, 2.6.1.42 | BP2858 or BP3398 | -
3-isopropylmalate dehydrogenase;3-isopropylmalate dehydrogenase (decarboxylating);beta-isopropylmalate dehydrogenase | (2R,3S)-3-isopropylmalate + NAD+ <-> (2S)-2-isopropyl-3-oxosuccinate + NADH + H+ | system | - | BP1483 or BP2291 | -

Subsystem: L-leucine biosynthesis